# Cardiolipin Biosynthesis CL(16:0/16:1(9Z)/22:5(7Z,10Z,13Z,16Z,19Z)/16:0) (SMP0077291, PW078307)

Organism: Bos taurus
Category: Metabolite Pathway / Metabolic
Propagated by homology from SMP0027094

## Steps
1. NADH + Dihydroxyacetone phosphate + Hydrogen Ion => NAD + Glycerol 3-phosphate; enzyme: Glycerol-3-phosphate dehydrogenase [NAD(+)], cytoplasmic (GPD1)
2. Palmityl-CoA + Glycerol 3-phosphate => Coenzyme A + LPA(16:0/0:0); enzyme: Dihydroxyacetone phosphate acyltransferase (GNPAT)
3. LPA(16:0/0:0) + Palmitoleyl-CoA => Coenzyme A + PA(16:0/16:1(9Z)); enzyme: 1-acyl-sn-glycerol-3-phosphate acyltransferase delta (AGPAT4)
4. Transport: PA(16:0/16:1(9Z)) [Mitochondrial Outer Membrane] => PA(16:0/16:1(9Z)) [Mitochondrial Inner Membrane]
5. Cytidine triphosphate + PA(16:0/16:1(9Z)) => CDP-DG(16:0/16:1(9Z)) + Pyrophosphate; enzyme: Phosphatidate cytidylyltransferase 2 (CDS2); EC 2.7.7.41
6. CDP-DG(16:0/16:1(9Z)) + Glycerol 3-phosphate => PGP(16:0/16:1(9Z)) + Cytidine monophosphate; enzyme: CDP-diacylglycerol--glycerol-3-phosphate 3-phosphatidyltransferase, mitochondrial (PGS1); EC 2.7.8.5
7. PGP(16:0/16:1(9Z)) + Water => PG(16:0/16:1(9Z)) + Phosphate; enzyme: Protein tyrosine phosphatase, mitochondrial 1 (PTPMT1)
8. PG(16:0/16:1(9Z)) + CDP-DG(22:5(7Z,10Z,13Z,16Z,19Z)/16:0) => Cytidine monophosphate + CL(16:0/16:1(9Z)/22:5(7Z,10Z,13Z,16Z,19Z)/16:0); enzyme: CRLS1 protein (CRLS1)

## Linked pathways
Glycolysis via Dihydroxyacetone phosphate

## Proteins
Glycerol-3-phosphate dehydrogenase [NAD(+)], cytoplasmic (GPD1, Q5EA88); Phosphatidate cytidylyltransferase 2 (CDS2, A0JNC1); Dihydroxyacetone phosphate acyltransferase (GNPAT, A4IF87); CDP-diacylglycerol--glycerol-3-phosphate 3-phosphatidyltransferase, mitochondrial (PGS1, Q2KJ28); CRLS1 protein (CRLS1, A5PJS7); Protein tyrosine phosphatase, mitochondrial 1 (PTPMT1, Q2NKZ7); 1-acyl-sn-glycerol-3-phosphate acyltransferase delta (AGPAT4, Q5E9R2)

## Metabolites
CDP-DG(16:0/16:1(9Z)); CDP-DG(22:5(7Z,10Z,13Z,16Z,19Z)/16:0); CL(16:0/16:1(9Z)/22:5(7Z,10Z,13Z,16Z,19Z)/16:0); Coenzyme A; Cytidine monophosphate; Cytidine triphosphate; Dihydroxyacetone phosphate; Glycerol 3-phosphate; Hydrogen Ion; LPA(16:0/0:0); NAD; NADH; PA(16:0/16:1(9Z)); PG(16:0/16:1(9Z)); PGP(16:0/16:1(9Z)); Palmitoleyl-CoA; Palmityl-CoA; Phosphate; Pyrophosphate; Water

## Description
Cardiolipin (CL) is an important component of the inner mitochondrial membrane where it constitutes about 20% of the total lipid composition. It is essential for the optimal function of numerous enzymes that are involved in mitochondrial energy metabolism. (Wikipedia) Cardiolipin biosynthesis occurs mainly in the mitochondria, but there also exists an alternative synthesis route for CDP-diacylglycerol that takes place in the endoplasmic reticulum. This second route may supplement this pathway. All membrane-localized enzymes are coloured dark green in the image. First, dihydroxyacetone phosphate (or glycerone phosphate) from glycolysis is used by the cytosolic enzyme glycerol-3-phosphate dehydrogenase [NAD(+)] to synthesize sn-glycerol 3-phosphate. Second, the mitochondrial outer membrane enzyme glycerol-3-phosphate acyltransferase esterifies an acyl-group to the sn-1 position of sn-glycerol 3-phosphate to form 1-acyl-sn-glycerol 3-phosphate (lysophosphatidic acid or LPA). Third, the enzyme 1-acyl-sn-glycerol-3-phosphate acyltransferase converts LPA into phosphatidic acid (PA or 1,2-diacyl-sn-glycerol 3-phosphate) by esterifying an acyl-group to the sn-2 position of the glycerol backbone. PA is then transferred to the inner mitochondrial membrane to continue cardiolipin synthesis. Fourth, magnesium-dependent phosphatidate cytidylyltransferase catalyzes the conversion of PA into CDP-diacylglycerol. Fifth, CDP-diacylglycerol--glycerol-3-phosphate 3-phosphatidyltransferase synthesizes phosphatidylglycerophosphate (PGP). Sixth, phosphatidylglycerophosphatase and protein-tyrosine phosphatase dephosphorylates PGP to form phosphatidylglycerol (PG). Last, cardiolipin synthase catalyzes the synthesis of cardiolipin by transferring a phosphatidyl group from a second CDP-diacylglycerol to PG. It requires a divalent metal cation cofactor.

## References
PMID 22409430, PMID 16305752, PMID 19393038